Organism: Mus musculus
Category: Metabolic
Propagated by homology from PW034354

Description:
A triglyceride (TG, triacylglycerol, TAG, or triacylglyceride) is an ester derived from glycerol and three fatty acids. Triglycerides are the main constituents of body fat in humans and other animals, as well as vegetable fat. They are also present in the blood to enable the bidirectional transference of adipose fat and blood glucose from the liver, and are a major component of human skin oils (Wikipedia). De novo biosynthesis of triglycerides is also known as the phosphatidic acid pathway, and it is mainly associated with the liver and adipose tissue. All membrane-localized enzymes are coloured dark green in the image. First, dihydroxyacetone phosphate (or glycerone phosphate) from glycolysis is used by the cytosolic enzyme glycerol-3-phosphate dehydrogenase [NAD(+)] to synthesize sn-glycerol 3-phosphate. Second, the mitochondrial outer membrane enzyme glycerol-3-phosphate acyltransferase esterifies an acyl-group to the sn-1 position of sn-glycerol 3-phosphate to form 1-acyl-sn-glycerol 3-phosphate (lysophosphatidic acid or LPA). The next three steps are localized to the endoplasmic reticulum membrane. The enzyme 1-acyl-sn-glycerol-3-phosphate acyltransferase converts LPA into phosphatidic acid (1,2-diacyl-sn-glycerol 3-phosphate) by esterifying an acyl-group to the sn-2 position of the glycerol backbone. Next, magnesium-dependent phosphatidate phosphatase catalyzes the conversion of phosphatidic acid into diacylglycerol. Last, the enzyme diacylglycerol O-acyltransferase synthesizes triacylglycerol from diacylglycerol and a fatty acyl-CoA.

Reactions:
1. NADH + Dihydroxyacetone phosphate + Hydrogen Ion => NAD + Glycerol 3-phosphate; catalysed by Glycerol-3-phosphate dehydrogenase [NAD(+)], cytoplasmic (Gpd1)
2. Nonadecanoyl-CoA + Glycerol 3-phosphate => Coenzyme A + LPA(19:0/0:0); catalysed by Glycerol-3-phosphate acyltransferase 1, mitochondrial (Gpam)
3. Transport: LPA(19:0/0:0) [Mitochondrial Outer Membrane] => LPA(19:0/0:0) [Endoplasmic Reticulum Membrane]
4. Anteisoheneicosanoyl-CoA + LPA(19:0/0:0) => Coenzyme A + PA(19:0/a-21:0); catalysed by 1-acyl-sn-glycerol-3-phosphate acyltransferase beta (Agpat2)
5. Water + PA(19:0/a-21:0) => DG(19:0/a-21:0/0:0) + Phosphate; catalysed by Phosphatidate phosphatase LPIN1 (Lpin1)
6. DG(19:0/a-21:0/0:0) + Palmityl-CoA => TG(19:0/a-21:0/16:0) + Coenzyme A; catalysed by Diacylglycerol O-acyltransferase 1 (Dgat1)

Linked pathways:
Glycolysis via Dihydroxyacetone phosphate

Proteins:
Diacylglycerol O-acyltransferase 1 (Dgat1, Q9Z2A7); Glycerol-3-phosphate acyltransferase 1, mitochondrial (Gpam, Q61586); Phosphatidate phosphatase LPIN1 (Lpin1, Q91ZP3); 1-acyl-sn-glycerol-3-phosphate acyltransferase beta (Agpat2, Q8K3K7); Glycerol-3-phosphate dehydrogenase [NAD(+)], cytoplasmic (Gpd1, P13707)

Metabolites:
Anteisoheneicosanoyl-CoA; Coenzyme A; DG(19:0/a-21:0/0:0); Dihydroxyacetone phosphate; Glycerol 3-phosphate; Hydrogen Ion; LPA(19:0/0:0); NAD; NADH; Nonadecanoyl-CoA; PA(19:0/a-21:0); Palmityl-CoA; Phosphate; TG(19:0/a-21:0/16:0); Water

References:
PMID 8944226

Pathway: De Novo Triacylglycerol Biosynthesis TG(19:0/a-21:0/16:0) (SMP0101663, PW102703)